glycine biosynthesis II in Parabacteroides sp. HGS0025
Subsystem of 1078087.0 (lanl/friendlyNets), a genome-scale metabolic model of Parabacteroides sp. HGS0025. It holds 3 reactions.
The model file names no subsystems; reactions are grouped by the subsystem or pathway that their identifiers have in BiGG, VMH, KEGG or MetaCyc, so a group may be only a fragment of its pathway.

- DIHYDROLIPOYL-GCVH + NAD => PROTEIN-LIPOYLLYSINE + NADH + H+ in the cytosol. RXN-8629 (EC 1.8.1.4), no gene assigned.
- Glycine + H+ + PROTEIN-LIPOYLLYSINE => CO2 + AMINOMETHYLDIHYDROLIPOYL-GCVH in the cytosol. glycine:H-protein-lipoyllysine oxidoreductase (decarboxylating, acceptor-amino-methylating) (EC 1.4.4.2), no gene assigned.
- AMINOMETHYLDIHYDROLIPOYL-GCVH + Tetrahydrofolate => NH3 + 5-10-Methylenetetrahydrofolate + DIHYDROLIPOYL-GCVH in the cytosol. [protein]-8-S-aminomethyldihydrolipoyllysine:tetrahydrofolate aminomethyltransferase (ammonia-forming) (EC 2.1.2.10), no gene assigned.